One subsystem of m9-EX_glc_e7.44-EX_h2o2_e0.5-oxidative_stress_60minContext_Model (extrevaro/e-merlin), a genome-scale metabolic model of Pseudomonas putida KT2440: 5 reactions and 6 genes.
The model file names no subsystems; reactions are grouped by the subsystem or pathway that their identifiers have in BiGG, VMH, KEGG or MetaCyc, so a group may be only a fragment of its pathway.

1. Isocitrate lyase, EC 4.1.3.1
   Isocitrate -> Glyoxylate + Succinate  (cytosol)
   Genes: PP_4116

2. Malate synthase, EC 2.3.3.9
   Acetyl-CoA + Glyoxylate + H2O -> CoA + H+ + L-Malate  (cytosol)
   Genes: PP_0356

3. Inorganic diphosphatase, EC 3.6.1.1
   H2O + Diphosphate -> H+ + 2 Phosphate  (cytosol)
   Genes: PP_0538 or PP_1620 or PP_5216

4. Inorganic triphosphatase, EC 3.6.1.25
   H2O + Inorganic triphosphate -> H+ + Phosphate + Diphosphate  (cytosol)
   Genes: PP_5216

5. Phosphoenolpyruvate carboxylase, EC 4.1.1.31
   CO2 + H2O + Phosphoenolpyruvate -> H+ + Oxaloacetate + Phosphate  (cytosol)
   Genes: PP_1505

Subsystem: Anaplerotic Reactions